A KEGG organism pathway
Organism: Streptomyces sp. 4F (Prokaryotes > Bacteria > Actinomycetota > Streptomyces)
Projected from a reference pathway through KEGG orthologs, so not all of it need apply to this organism.

Reactions
  Dolichyl phosphate D-mannose + [Protein]-L-serine => (Man)1 (Ser/Thr)1. Dolichyl phosphate D-mannose + [Protein]-L-serine <=> Dolichyl phosphate + G13027 (R07620, EC 2.4.1.109). Catalysed by dolichyl-phosphate-mannose-protein mannosyltransferase: ASR50_19515.

The pathway described above: Mannose type O-glycan biosynthesis - Streptomyces sp. 4F
KEGG pathway strf00515
Class: Metabolism > Glycan biosynthesis and metabolism
